Pathway: Microbial metabolism in diverse environments - Lactococcus allomyrinae
KEGG pathway lact01120
Organism: Lactococcus allomyrinae (Prokaryotes > Bacteria > Bacilli > Lactococcus)
Projected from a reference pathway through KEGG orthologs, so not all of it need apply to this organism.
Class: Pathway map

Pentose phosphate pathway, oxidative phase, glucose-6P => ribulose-5P (module M00006, complete in this genome):
(1) beta-D-Glucose 6-phosphate <=> D-Glucono-1,5-lactone 6-phosphate. beta-D-Glucose 6-phosphate + NADP+ <=> D-Glucono-1,5-lactone 6-phosphate + NADPH + H+ (R02736, EC 1.1.1.363, 1.1.1.49). Catalysed by glucose-6-phosphate 1-dehydrogenase: D7I46_09735. Alternatively: beta-D-Glucose 6-phosphate + NAD+ <=> D-Glucono-1,5-lactone 6-phosphate + NADH + H+ (R10907, EC 1.1.1.363). Catalysed by glucose-6-phosphate 1-dehydrogenase: D7I46_09735.
(2) D-Glucono-1,5-lactone 6-phosphate <=> 6-Phospho-D-gluconate. D-Glucono-1,5-lactone 6-phosphate + H2O <=> 6-Phospho-D-gluconate (R02035, EC 3.1.1.31). Catalysed by 6-phosphogluconolactonase: D7I46_09090.
(3) 6-Phospho-D-gluconate <=> D-Ribulose 5-phosphate. 6-Phospho-D-gluconate + NADP+ <=> D-Ribulose 5-phosphate + CO2 + NADPH + H+ (R01528, EC 1.1.1.44). Catalysed by 6-phosphogluconate dehydrogenase: gnd (D7I46_09280). Alternatively: 6-Phospho-D-gluconate + NAD+ <=> D-Ribulose 5-phosphate + CO2 + NADH + H+ (R10221, EC 1.1.1.343). Catalysed by 6-phosphogluconate dehydrogenase: gnd.

Phosphate acetyltransferase-acetate kinase pathway, acetyl-CoA => acetate (module M00579, complete in this genome):
(1) Acetyl-CoA <=> Acetyl phosphate. Acetyl-CoA + Orthophosphate <=> CoA + Acetyl phosphate (R00230, EC 2.3.1.8). Catalysed by phosphate acetyltransferase: pta (D7I46_06160).
(2) Acetyl phosphate <=> Acetate. ATP + Acetate <=> ADP + Acetyl phosphate (R00315, EC 2.7.2.1). Catalysed by acetate kinase: D7I46_08025, D7I46_08050.

Pentose phosphate pathway (Pentose phosphate cycle) (module M00004, partly present):
(1) beta-D-Glucose 6-phosphate <=> D-Glucono-1,5-lactone 6-phosphate. Reaction R02736 (D7I46_09735), as in step 1 of module M00006. Alternatively: Reaction R10907 (D7I46_09735), as in step 1 of module M00006.
(2) D-Glucono-1,5-lactone 6-phosphate <=> 6-Phospho-D-gluconate. Reaction R02035 (D7I46_09090), as in step 2 of module M00006.
(3) 6-Phospho-D-gluconate <=> D-Ribulose 5-phosphate. Reaction R01528 (gnd), as in step 3 of module M00006. Alternatively: Reaction R10221 (gnd), as in step 3 of module M00006.
(4) D-Ribulose 5-phosphate <=> D-Xylulose 5-phosphate (R01529, EC 5.1.3.1). Catalysed by ribulose-phosphate 3-epimerase: D7I46_07720.
(5) From the product of step 3: D-Ribulose 5-phosphate <=> D-Ribose 5-phosphate. D-Ribose 5-phosphate <=> D-Ribulose 5-phosphate (R01056, EC 5.3.1.6). Catalysed by ribose 5-phosphate isomerase A: rpiA (D7I46_09790).
(6) D-Ribose 5-phosphate + D-Xylulose 5-phosphate <=> Sedoheptulose 7-phosphate + D-Glyceraldehyde 3-phosphate. Sedoheptulose 7-phosphate + D-Glyceraldehyde 3-phosphate <=> D-Ribose 5-phosphate + D-Xylulose 5-phosphate (R01641, EC 2.2.1.1). Catalysed by transketolase: tkt (D7I46_05975).
(7) Sedoheptulose 7-phosphate + D-Glyceraldehyde 3-phosphate <=> D-Erythrose 4-phosphate + D-Fructose 6-phosphate. Reaction R08575. No gene is listed for this step.
(8) D-Erythrose 4-phosphate + D-Xylulose 5-phosphate <=> D-Fructose 6-phosphate + D-Glyceraldehyde 3-phosphate. D-Fructose 6-phosphate + D-Glyceraldehyde 3-phosphate <=> D-Erythrose 4-phosphate + D-Xylulose 5-phosphate (R01067, EC 2.2.1.1). Catalysed by transketolase: tkt.
(9) D-Fructose 6-phosphate <=> alpha-D-Glucose 6-phosphate. alpha-D-Glucose 6-phosphate <=> D-Fructose 6-phosphate (R13199, EC 5.3.1.9). Catalysed by glucose-6-phosphate isomerase: D7I46_09165.
(10) alpha-D-Glucose 6-phosphate <=> beta-D-Glucose 6-phosphate (R02739, EC 5.3.1.9). Catalysed by glucose-6-phosphate isomerase: D7I46_09165.

Reductive pentose phosphate cycle (Calvin cycle) (module M00165, partly present):
(1) CO2 + D-Ribulose 1,5-bisphosphate <=> 3-Phospho-D-glycerate. Reaction R00024. No gene is listed for this step.
(2) 3-Phospho-D-glycerate <=> 3-Phospho-D-glyceroyl phosphate. ATP + 3-Phospho-D-glycerate <=> ADP + 3-Phospho-D-glyceroyl phosphate (R01512, EC 2.7.2.3). Catalysed by phosphoglycerate kinase: D7I46_11350.
(3) 3-Phospho-D-glyceroyl phosphate <=> D-Glyceraldehyde 3-phosphate. D-Glyceraldehyde 3-phosphate + Orthophosphate + NAD+ <=> 3-Phospho-D-glyceroyl phosphate + NADH + H+ (R01061, EC 1.2.1.12). Catalysed by glyceraldehyde 3-phosphate dehydrogenase (phosphorylating): gap (D7I46_00220), gap (D7I46_09885).
(4) D-Glyceraldehyde 3-phosphate <=> Glycerone phosphate (R01015, EC 5.3.1.1). Catalysed by triosephosphate isomerase (TIM): D7I46_04145.
(5) D-Glyceraldehyde 3-phosphate + Glycerone phosphate <=> D-Fructose 1,6-bisphosphate. D-Fructose 1,6-bisphosphate <=> Glycerone phosphate + D-Glyceraldehyde 3-phosphate (R01068, EC 4.1.2.13). Catalysed by fructose-bisphosphate aldolase, class II: D7I46_04530, D7I46_07560.
(6) D-Fructose 1,6-bisphosphate <=> D-Fructose 6-phosphate. D-Fructose 1,6-bisphosphate + H2O <=> D-Fructose 6-phosphate + Orthophosphate (R00762, EC 3.1.3.11). Catalysed by fructose-1,6-bisphosphatase III: D7I46_11360.
(7) D-Fructose 6-phosphate + D-Glyceraldehyde 3-phosphate <=> D-Erythrose 4-phosphate + D-Xylulose 5-phosphate. Reaction R01067 (tkt), as in step 8 of module M00004.
(8) D-Erythrose 4-phosphate + Glycerone phosphate <=> Sedoheptulose 1,7-bisphosphate. Sedoheptulose 1,7-bisphosphate <=> Glycerone phosphate + D-Erythrose 4-phosphate (R01829, EC 4.1.2.13). Catalysed by fructose-bisphosphate aldolase, class II: D7I46_04530, D7I46_07560.
(9) From the product of step 7: D-Erythrose 4-phosphate + D-Fructose 6-phosphate <=> Sedoheptulose 7-phosphate + D-Glyceraldehyde 3-phosphate. Reaction R08575. No gene is listed for this step.
(10) From the product of step 8: Sedoheptulose 1,7-bisphosphate <=> Sedoheptulose 7-phosphate. Reaction R01845. No gene is listed for this step.
(11) Sedoheptulose 7-phosphate + D-Glyceraldehyde 3-phosphate <=> D-Ribose 5-phosphate + D-Xylulose 5-phosphate. Reaction R01641 (tkt), as in step 6 of module M00004.
(12) D-Ribose 5-phosphate <=> D-Ribulose 5-phosphate. Reaction R01056 (rpiA), as in step 5 of module M00004.
(13) From the product of step 11: D-Xylulose 5-phosphate <=> D-Ribulose 5-phosphate. Reaction R01529 (D7I46_07720), as in step 4 of module M00004.
(14) D-Ribulose 5-phosphate <=> D-Ribulose 1,5-bisphosphate. Reaction R01523. No gene is listed for this step.

Semi-phosphorylative Entner-Doudoroff pathway, gluconate => glycerate-3P (module M00308, partly present):
(1) D-Gluconic acid <=> 2-Dehydro-3-deoxy-D-gluconate. Reaction R01538. No gene is listed for this step.
(2) 2-Dehydro-3-deoxy-D-gluconate <=> 2-Dehydro-3-deoxy-6-phospho-D-gluconate. ATP + 2-Dehydro-3-deoxy-D-gluconate <=> ADP + 2-Dehydro-3-deoxy-6-phospho-D-gluconate (R01541, EC 2.7.1.45). Catalysed by 2-dehydro-3-deoxygluconokinase: D7I46_06000.
(3) 2-Dehydro-3-deoxy-6-phospho-D-gluconate <=> D-Glyceraldehyde 3-phosphate + Pyruvate (R05605, EC 4.1.2.14). Catalysed by 2-dehydro-3-deoxyphosphogluconate aldolase / (4S)-4-hydroxy-2-oxoglutarate aldolase: eda (D7I46_05995).
(4) D-Glyceraldehyde 3-phosphate <=> 3-Phospho-D-glyceroyl phosphate. Reaction R01061 (gap), as in step 3 of module M00165.
(5) 3-Phospho-D-glyceroyl phosphate <=> 3-Phospho-D-glycerate. Reaction R01512 (D7I46_11350), as in step 2 of module M00165.

Dissimilatory nitrate reduction, nitrate => ammonia (module M00530, partly present):
(1) Nitrate <=> Nitrite. Nitrite + Acceptor + H2O <=> Nitrate + Reduced acceptor (R00798, EC 1.7.99.-). Catalysed by nitrate reductase / nitrite oxidoreductase, alpha subunit: D7I46_11025; nitrate reductase / nitrite oxidoreductase, beta subunit: narH (D7I46_11030); nitrate reductase gamma subunit: narI (D7I46_11040). Alternatively: Nitrate + Hydroquinone <=> Nitrite + Quinone + H2O (R09497, EC 1.7.5.1). Catalysed by nitrate reductase / nitrite oxidoreductase, alpha subunit: D7I46_11025; nitrate reductase / nitrite oxidoreductase, beta subunit: narH; nitrate reductase gamma subunit: narI.
(2) Nitrite <=> Ammonia. Reaction R00787 or R05712. No gene is listed for this step.

Further reactions:
- Acetyl-CoA <=> Malonyl-CoA. ATP + Acetyl-CoA + HCO3- <=> ADP + Orthophosphate + Malonyl-CoA (R00742, EC 6.4.1.2). Catalysed by acetyl-CoA carboxylase, biotin carboxylase subunit: accC (D7I46_01930); acetyl-CoA carboxylase carboxyl transferase subunit alpha: D7I46_01940; acetyl-CoA carboxylase carboxyl transferase subunit beta: D7I46_01935; acetyl-CoA carboxylase biotin carboxyl carrier protein: D7I46_01920.
- Fumarate <=> (S)-Malate. (S)-Malate <=> Fumarate + H2O (R01082, EC 4.2.1.2). Catalysed by fumarate hydratase, class II: D7I46_00840.
- Acetoacetyl-CoA <=> Acetyl-CoA. 2 Acetyl-CoA <=> CoA + Acetoacetyl-CoA (R00238, EC 2.3.1.9). Catalysed by acetyl-CoA C-acetyltransferase: D7I46_05710.
- 2-Hydroxymuconate <=> gamma-Oxalocrotonate (R03966, EC 5.3.2.6). Catalysed by 4-oxalocrotonate tautomerase: D7I46_00295.
- Acetaldehyde <=> Acetyl-CoA. Acetaldehyde + CoA + NAD+ <=> Acetyl-CoA + NADH + H+ (R00228, EC 1.2.1.10). Catalysed by acetaldehyde dehydrogenase / alcohol dehydrogenase: D7I46_09095.
- 2-Hydroxy-5-methyl-cis,cis-muconate <=> 2-Oxo-5-methyl-cis-muconate (R05389, EC 5.3.2.6). Catalysed by 4-oxalocrotonate tautomerase: D7I46_00295.
- Acetyl-CoA <=> Pyruvate. 2 Reduced ferredoxin + Acetyl-CoA + CO2 + 2 H+ <=> 2 Oxidized ferredoxin + Pyruvate + CoA (R01196, EC 1.2.7.1). Catalysed by pyruvate-ferredoxin/flavodoxin oxidoreductase: nifJ (D7I46_12685).
- Acetyl-CoA <=> Pyruvate. Pyruvate + CoA + Oxidized flavodoxin <=> Acetyl-CoA + CO2 + Reduced flavodoxin (R10866, EC 1.2.8.1). Catalysed by pyruvate-ferredoxin/flavodoxin oxidoreductase: nifJ.
- Isocitrate <=> cis-Aconitate. Isocitrate <=> cis-Aconitate + H2O (R01900, EC 4.2.1.3). Catalysed by aconitate hydratase: acnA (D7I46_00640).
- cis-Aconitate <=> Citrate. Citrate <=> cis-Aconitate + H2O (R01325, EC 4.2.1.3). Catalysed by aconitate hydratase: acnA.
- Oxaloacetate + Acetyl-CoA <=> Citrate. Citrate + CoA <=> Acetyl-CoA + H2O + Oxaloacetate (R00351, EC 2.3.3.1). Catalysed by citrate synthase: D7I46_00635.
- 2-Oxoglutarate <=> L-Glutamate. L-Glutamate + NADP+ + H2O <=> 2-Oxoglutarate + Ammonia + NADPH + H+ (R00248, EC 1.4.1.13, 1.4.1.4). Catalysed by glutamate dehydrogenase (NADP+): D7I46_11765; glutamate synthase (NADPH) small chain: D7I46_04325.
- Glycine <=> L-Serine. 5,10-Methylenetetrahydrofolate + Glycine + H2O <=> Tetrahydrofolate + L-Serine (R00945, EC 2.1.2.1). Catalysed by glycine hydroxymethyltransferase: D7I46_00380.
- D-Glycerate <=> 2-Phospho-D-glycerate. D-Glycerate + ATP <=> 2-Phospho-D-glycerate + ADP (R08572, EC 2.7.1.165). Catalysed by glycerate 2-kinase: D7I46_05360.
- 2-Phospho-D-glycerate <=> Phosphoenolpyruvate. 2-Phospho-D-glycerate <=> Phosphoenolpyruvate + H2O (R00658, EC 4.2.1.11). Catalysed by enolase 1/2/3: D7I46_00595, D7I46_03630.
- Formate + Tetrahydrofolate <=> 10-Formyltetrahydrofolate. Tetrahydrofolate + Formate + ATP <=> ADP + Orthophosphate + 10-Formyltetrahydrofolate (R00943, EC 6.3.4.3). Catalysed by formate--tetrahydrofolate ligase: D7I46_05060.
- 10-Formyltetrahydrofolate <=> 5,10-Methenyltetrahydrofolate. 5,10-Methenyltetrahydrofolate + H2O <=> 10-Formyltetrahydrofolate + H+ (R01655, EC 3.5.4.9). Catalysed by methylenetetrahydrofolate dehydrogenase (NADP+) / methenyltetrahydrofolate cyclohydrolase: D7I46_05420.
- 5,10-Methenyltetrahydrofolate <=> 5,10-Methylenetetrahydrofolate. 5,10-Methylenetetrahydrofolate + NADP+ <=> 5,10-Methenyltetrahydrofolate + NADPH (R01220, EC 1.5.1.5). Catalysed by methylenetetrahydrofolate dehydrogenase (NADP+) / methenyltetrahydrofolate cyclohydrolase: D7I46_05420.
- 5,10-Methylenetetrahydrofolate <=> 5-Methyltetrahydrofolate. 5-Methyltetrahydrofolate + NAD+ <=> 5,10-Methylenetetrahydrofolate + NADH + H+ (R07168, EC 1.5.1.54). Catalysed by methylenetetrahydrofolate reductase (NADH): metF (D7I46_04155).
- L-Aspartate <=> 4-Phospho-L-aspartate. ATP + L-Aspartate <=> ADP + 4-Phospho-L-aspartate (R00480, EC 2.7.2.4). Catalysed by aspartate kinase: D7I46_01715.
- 4-Phospho-L-aspartate <=> L-Aspartate 4-semialdehyde. L-Aspartate 4-semialdehyde + Orthophosphate + NADP+ <=> 4-Phospho-L-aspartate + NADPH + H+ (R02291, EC 1.2.1.11). Catalysed by aspartate-semialdehyde dehydrogenase: D7I46_05955.
- Ascorbate <=> L-Ascorbate 6-phosphate. Protein N(pi)-phospho-L-histidine + Ascorbate <=> Protein histidine + L-Ascorbate 6-phosphate (R07671, EC 2.7.1.194). Catalysed by ascorbate PTS system EIIB component: D7I46_05985; ascorbate PTS system EIIC component: D7I46_05980.
- D-Galacturonate <=> D-Tagaturonate (R01983, EC 5.3.1.12). Catalysed by glucuronate isomerase: D7I46_06005.
- D-Fructose 6-phosphate <=> D-Fructose 1,6-bisphosphate. ATP + D-Fructose 6-phosphate <=> ADP + D-Fructose 1,6-bisphosphate (R00756, EC 2.7.1.11). Catalysed by 6-phosphofructokinase 1: pfkA (D7I46_03180).
- Thiosulfate <=> Tetrathionate. 2 Thiosulfate + Decylubiquinone <=> Tetrathionate + Decylubiquinol (R07177, EC 1.8.5.2). Catalysed by thiosulfate dehydrogenase (quinone) large subunit: D7I46_06450, D7I46_06470.
- (Z)-But-2-ene-1,2,3-tricarboxylate <=> (2S,3R)-3-Hydroxybutane-1,2,3-tricarboxylate. (2S,3R)-3-Hydroxybutane-1,2,3-tricarboxylate <=> (Z)-But-2-ene-1,2,3-tricarboxylate + H2O (R04425, EC 4.2.1.99). Catalysed by aconitate hydratase A / 2-methylisocitrate dehydratase: acnA.
- Nitric oxide <=> Nitrous oxide. 2 Nitric oxide + 2 Ferrocytochrome c + 2 H+ <=> Nitrous oxide + 2 Ferricytochrome c + H2O (R00294, EC 1.7.2.5). Catalysed by nitric oxide reductase subunit B: D7I46_12365.
- Pyruvate <=> Phosphoenolpyruvate. ATP + Pyruvate <=> ADP + Phosphoenolpyruvate (R00200, EC 2.7.1.40). Catalysed by pyruvate kinase: pyk (D7I46_03185).
- Pyruvate <=> Acetyl-CoA. Pyruvate + CoA + NAD+ <=> Acetyl-CoA + CO2 + NADH + H+ (R00209, EC 1.2.1.104). Catalysed by pyruvate dehydrogenase E1 component subunit alpha: D7I46_10270; pyruvate dehydrogenase E1 component subunit beta: D7I46_10265; dihydrolipoyl dehydrogenase: lpdA (D7I46_10255); pyruvate dehydrogenase E2 component (dihydrolipoyllysine-residue acetyltransferase): D7I46_10260.
- Pyruvate <=> Acetyl-CoA. Acetyl-CoA + Formate <=> CoA + Pyruvate (R00212, EC 2.3.1.54). Catalysed by formate C-acetyltransferase: pflB (D7I46_00605).
- L-Glutamate <=> L-Glutamine. 2 L-Glutamate + NADP+ <=> L-Glutamine + 2-Oxoglutarate + NADPH + H+ (R00114, EC 1.4.1.13). Catalysed by glutamate synthase (NADPH) small chain: D7I46_04325.
- 2-Oxoglutarate <=> Succinyl-CoA. 2-Oxoglutarate + CoA + NAD+ <=> Succinyl-CoA + CO2 + NADH + H+ (R08549, EC 1.2.1.105). Catalysed by dihydrolipoyl dehydrogenase: lpdA.
- L-Glutamyl-tRNA(Glu) <=> (S)-4-Amino-5-oxopentanoate. L-Glutamyl-tRNA(Glu) + NADPH + H+ <=> (S)-4-Amino-5-oxopentanoate + tRNA(Glu) + NADP+ (R04109, EC 1.2.1.70). Catalysed by glutamyl-tRNA reductase: D7I46_02935.
- (S)-4-Amino-5-oxopentanoate <=> 5-Aminolevulinate. 5-Aminolevulinate <=> (S)-4-Amino-5-oxopentanoate (R02272, EC 5.4.3.8). Catalysed by glutamate-1-semialdehyde 2,1-aminomutase: hemL (D7I46_03040).
- 5-Aminolevulinate <=> Porphobilinogen. 2 5-Aminolevulinate <=> Porphobilinogen + 2 H2O (R00036, EC 4.2.1.24). Catalysed by porphobilinogen synthase: hemB (D7I46_02940).
- Porphobilinogen <=> Hydroxymethylbilane. 4 Porphobilinogen + H2O <=> Hydroxymethylbilane + 4 Ammonia (R00084, EC 2.5.1.61). Catalysed by hydroxymethylbilane synthase: D7I46_03045.
- Hydroxymethylbilane <=> Uroporphyrinogen III. Hydroxymethylbilane <=> Uroporphyrinogen III + H2O (R03165, EC 4.2.1.75). Catalysed by uroporphyrinogen-III synthase: D7I46_03050.
- 3-Phospho-D-glycerate <=> 3-Phosphonooxypyruvate. 3-Phospho-D-glycerate + NAD+ <=> 3-Phosphonooxypyruvate + NADH + H+ (R01513, EC 1.1.1.95). Catalysed by D-3-phosphoglycerate dehydrogenase / 2-oxoglutarate reductase: D7I46_03125.
- D-Fructose 6-phosphate <=> D-Erythrose 4-phosphate. D-Fructose 6-phosphate + Orthophosphate <=> Acetyl phosphate + D-Erythrose 4-phosphate + H2O (R00761, EC 4.1.2.22). Catalysed by xylulose-5-phosphate/fructose-6-phosphate phosphoketolase: D7I46_03020.
- D-Ribose 5-phosphate <=> 5-Phospho-alpha-D-ribose 1-diphosphate. ATP + D-Ribose 5-phosphate <=> AMP + 5-Phospho-alpha-D-ribose 1-diphosphate (R01049, EC 2.7.6.1). Catalysed by ribose-phosphate pyrophosphokinase: D7I46_05655, D7I46_07245.
- L-Serine <=> O-Acetyl-L-serine. L-Serine + Acetyl-CoA <=> O-Acetyl-L-serine + CoA (R00586, EC 2.3.1.30). Catalysed by serine O-acetyltransferase: cysE (D7I46_07220).
- Hydrogen sulfide + O-Acetyl-L-serine <=> Acetate + L-Cysteine. O-Acetyl-L-serine + Hydrogen sulfide <=> L-Cysteine + Acetate (R00897, EC 2.5.1.47). Catalysed by cysteine synthase: cysK (D7I46_00040), cysK (D7I46_02540).
- L-Serine <=> 5,10-Methylenetetrahydromethanopterin. L-Serine + 5,6,7,8-Tetrahydromethanopterin <=> 5,10-Methylenetetrahydromethanopterin + Glycine + H2O (R09099, EC 2.1.2.1). Catalysed by glycine hydroxymethyltransferase: D7I46_00380.
- 2-Phospho-D-glycerate <=> 3-Phospho-D-glycerate (R01518, EC 5.4.2.11). Catalysed by 2,3-bisphosphoglycerate-dependent phosphoglycerate mutase: D7I46_02600, D7I46_12170.
- alpha-D-Glucose 6-phosphate <=> beta-D-Fructose 6-phosphate (R02740, EC 5.3.1.9). Catalysed by glucose-6-phosphate isomerase: D7I46_09165.
- D-Gluconic acid <=> 6-Phospho-D-gluconate. ATP + D-Gluconic acid <=> ADP + 6-Phospho-D-gluconate (R01737, EC 2.7.1.12). Catalysed by gluconokinase: gntK (D7I46_09275).
- L-Aspartate 4-semialdehyde <=> (2S,4S)-4-Hydroxy-2,3,4,5-tetrahydrodipicolinate. L-Aspartate 4-semialdehyde + Pyruvate <=> (2S,4S)-4-Hydroxy-2,3,4,5-tetrahydrodipicolinate + H2O (R10147, EC 4.3.3.7). Catalysed by 4-hydroxy-tetrahydrodipicolinate synthase: dapA (D7I46_05945).
- Ammonia <=> L-Glutamine. ATP + L-Glutamate + Ammonia <=> ADP + Orthophosphate + L-Glutamine (R00253, EC 6.3.1.2). Catalysed by glutamine synthetase: glnA (D7I46_09365).
- Acrylic acid <=> Acrylamide. Acrylic acid + Ammonia <=> Acrylamide + H2O (R05551, EC 3.5.1.4). Catalysed by amidase: D7I46_10860.
- 3'-Phosphoadenylyl sulfate <=> Adenylyl sulfate. 3'-Phosphoadenylyl sulfate + H2O <=> Adenylyl sulfate + Orthophosphate (R00508, EC 3.1.3.7). Catalysed by bifunctional oligoribonuclease and PAP phosphatase NrnA: D7I46_01700.
- O-Succinyl-L-homoserine + Hydrogen sulfide <=> L-Homocysteine + Succinate (R01288, EC 2.5.1.48). Catalysed by cystathionine gamma-synthase: D7I46_07670.
- Carbamoyl phosphate <=> Ammonia + CO2. ATP + Ammonia + HCO3- <=> ADP + Carbamoyl phosphate + H2O (R00150, EC 2.7.2.2). Catalysed by carbamate kinase: arcC (D7I46_08125), arcC (D7I46_10330).
- D-Glucose 1-phosphate <=> UDP-glucose. UTP + D-Glucose 1-phosphate <=> Diphosphate + UDP-glucose (R00289, EC 2.7.7.9). Catalysed by UTP--glucose-1-phosphate uridylyltransferase: galU (D7I46_03155).
- Ethanol <=> Acetaldehyde. Ethanol + NAD+ <=> Acetaldehyde + NADH + H+ (R00754, EC 1.1.1.1). Catalysed by acetaldehyde dehydrogenase / alcohol dehydrogenase: D7I46_09095.
- D-Fructose 1-phosphate <=> Glycerone phosphate. D-Fructose 1-phosphate <=> Glycerone phosphate + D-Glyceraldehyde (R02568, EC 4.1.2.13). Catalysed by fructose-bisphosphate aldolase, class II: D7I46_04530, D7I46_07560.
- D-Glucose 1-phosphate <=> alpha-D-Glucose. D-Glucose 1-phosphate + H2O <=> alpha-D-Glucose + Orthophosphate (R00947, EC 3.1.3.10). Catalysed by glucose-1-phosphatase: D7I46_10640.
- alpha-D-Glucose <=> beta-D-Glucose (R01602, EC 5.1.3.3). Catalysed by aldose 1-epimerase: D7I46_02995, D7I46_07885.
- beta-D-Glucose <=> beta-D-Glucose 6-phosphate. ATP + beta-D-Glucose <=> ADP + beta-D-Glucose 6-phosphate (R01600, EC 2.7.1.2). Catalysed by glucokinase: D7I46_08080.
- alpha-D-Glucose <=> alpha-D-Glucose 6-phosphate. ATP + alpha-D-Glucose <=> ADP + alpha-D-Glucose 6-phosphate (R01786, EC 2.7.1.2). Catalysed by glucokinase: D7I46_08080.
- Butanal <=> Butanoyl-CoA. Butanal + CoA + NAD+ <=> Butanoyl-CoA + NADH + H+ (R01172, EC 1.2.1.10). Catalysed by acetaldehyde dehydrogenase / alcohol dehydrogenase: D7I46_09095.
- Benzoyl phosphate <=> Benzoate. Benzoyl phosphate + H2O <=> Benzoate + Orthophosphate (R01421, EC 3.6.1.7). Catalysed by acylphosphatase: D7I46_00390.
- D-Glucuronate <=> D-Fructuronate (R01482, EC 5.3.1.12). Catalysed by glucuronate isomerase: D7I46_06005.
- L-Homoserine <=> O-Phospho-L-homoserine. ATP + L-Homoserine <=> ADP + O-Phospho-L-homoserine (R01771, EC 2.7.1.39). Catalysed by homoserine kinase: D7I46_03955.
- O-Phospho-L-homoserine <=> L-Threonine. O-Phospho-L-homoserine + H2O <=> L-Threonine + Orthophosphate (R01466, EC 4.2.3.1). Catalysed by threonine synthase: D7I46_08820.
- L-Homoserine <=> L-Aspartate 4-semialdehyde. L-Homoserine + NAD+ <=> L-Aspartate 4-semialdehyde + NADH + H+ (R01773, EC 1.1.1.3). Catalysed by homoserine dehydrogenase: D7I46_03960.
- L-Homoserine <=> L-Aspartate 4-semialdehyde. L-Homoserine + NADP+ <=> L-Aspartate 4-semialdehyde + NADPH + H+ (R01775, EC 1.1.1.3). Catalysed by homoserine dehydrogenase: D7I46_03960.
- L-Homoserine <=> O-Succinyl-L-homoserine. Succinyl-CoA + L-Homoserine <=> CoA + O-Succinyl-L-homoserine (R01777, EC 2.3.1.46). Catalysed by homoserine O-succinyltransferase/O-acetyltransferase: D7I46_07675.
- (S)-Lactate <=> Pyruvate. (S)-Lactate + NAD+ <=> Pyruvate + NADH + H+ (R00703, EC 1.1.1.27). Catalysed by L-lactate dehydrogenase: D7I46_03190.
- (S)-Lactate <=> (S)-Malate. (S)-Malate <=> (S)-Lactate + CO2 (R11074, EC 4.1.1.101). Catalysed by malolactic enzyme: D7I46_00835.
- D-Mannonate <=> D-Fructuronate. D-Mannonate + NAD+ <=> D-Fructuronate + NADH + H+ (R02454, EC 1.1.1.57). Catalysed by fructuronate reductase: D7I46_06025.
- meso-2,6-Diaminoheptanedioate <=> L-Lysine. meso-2,6-Diaminoheptanedioate <=> L-Lysine + CO2 (R00451, EC 4.1.1.20). Catalysed by diaminopimelate decarboxylase: D7I46_04320.
- D-Fructose <=> D-Fructose 1-phosphate. Protein N(pi)-phospho-L-histidine + D-Fructose <=> Protein histidine + D-Fructose 1-phosphate (R03232, EC 2.7.1.202). Catalysed by fructose PTS system EIIA component: D7I46_04535; fructose PTS system EIIB component: D7I46_04525; fructose PTS system EIIBC or EIIC component: D7I46_04520, D7I46_04920, D7I46_05390.
- 2-Carboxy-2,5-dihydro-5-oxofuran-2-acetate <=> 2-Oxo-2,3-dihydrofuran-5-acetate. 2-Carboxy-2,5-dihydro-5-oxofuran-2-acetate <=> 2-Oxo-2,3-dihydrofuran-5-acetate + CO2 (R03470, EC 4.1.1.44). Catalysed by 4-carboxymuconolactone decarboxylase: D7I46_07850.
- O-Phospho-L-serine <=> 3-Phosphonooxypyruvate. O-Phospho-L-serine + 2-Oxoglutarate <=> 3-Phosphonooxypyruvate + L-Glutamate (R04173, EC 2.6.1.52). Catalysed by phosphoserine aminotransferase: serC (D7I46_03120).
- 2,3,4,5-Tetrahydrodipicolinate <=> (2S,4S)-4-Hydroxy-2,3,4,5-tetrahydrodipicolinate. 2,3,4,5-Tetrahydrodipicolinate + NAD+ + H2O <=> (2S,4S)-4-Hydroxy-2,3,4,5-tetrahydrodipicolinate + NADH + H+ (R04198, EC 1.17.1.8). Catalysed by 4-hydroxy-tetrahydrodipicolinate reductase: D7I46_02130.
- 2,3,4,5-Tetrahydrodipicolinate <=> (2S,4S)-4-Hydroxy-2,3,4,5-tetrahydrodipicolinate. 2,3,4,5-Tetrahydrodipicolinate + NADP+ + H2O <=> (2S,4S)-4-Hydroxy-2,3,4,5-tetrahydrodipicolinate + NADPH + H+ (R04199, EC 1.17.1.8). Catalysed by 4-hydroxy-tetrahydrodipicolinate reductase: D7I46_02130.
- 2,3,4,5-Tetrahydrodipicolinate <=> N-Succinyl-2-L-amino-6-oxoheptanedioate. Succinyl-CoA + 2,3,4,5-Tetrahydrodipicolinate + H2O <=> CoA + N-Succinyl-2-L-amino-6-oxoheptanedioate (R04365, EC 2.3.1.117). Catalysed by 2,3,4,5-tetrahydropyridine-2,6-dicarboxylate N-succinyltransferase: dapD (D7I46_11590).
- N-Succinyl-LL-2,6-diaminoheptanedioate <=> N-Succinyl-2-L-amino-6-oxoheptanedioate. N-Succinyl-LL-2,6-diaminoheptanedioate + 2-Oxoglutarate <=> N-Succinyl-2-L-amino-6-oxoheptanedioate + L-Glutamate (R04475, EC 2.6.1.17). Catalysed by acetylornithine/N-succinyldiaminopimelate aminotransferase: D7I46_03715.
- Chloroacetic acid <=> Glycolate. Chloroacetic acid + H2O <=> Glycolate + Hydrochloric acid (R05287, EC 3.8.1.2). Catalysed by 2-haloacid dehalogenase: D7I46_02385.
- trans-3-Chloro-2-propene-1-ol <=> trans-3-Chloroallyl aldehyde. trans-3-Chloro-2-propene-1-ol + NAD+ <=> trans-3-Chloroallyl aldehyde + NADH + H+ (R05233, EC 1.1.1.1). Catalysed by acetaldehyde dehydrogenase / alcohol dehydrogenase: D7I46_09095.
- cis-3-Chloro-2-propene-1-ol <=> cis-3-Chloroallyl aldehyde. cis-3-Chloro-2-propene-1-ol + NAD+ <=> cis-3-Chloroallyl aldehyde + NADH + H+ (R05234, EC 1.1.1.1). Catalysed by acetaldehyde dehydrogenase / alcohol dehydrogenase: D7I46_09095.
- D-Mannonate <=> 2-Dehydro-3-deoxy-D-gluconate. D-Mannonate <=> 2-Dehydro-3-deoxy-D-gluconate + H2O (R05606, EC 4.2.1.8). Catalysed by mannonate dehydratase: uxuA (D7I46_06020).
- 1-Hydroxymethylnaphthalene <=> 1-Naphthaldehyde. 1-Hydroxymethylnaphthalene + NAD+ <=> 1-Naphthaldehyde + NADH + H+ (R06917, EC 1.1.1.1). Catalysed by acetaldehyde dehydrogenase / alcohol dehydrogenase: D7I46_09095.
- (2-Naphthyl)methanol <=> 2-Naphthaldehyde. (2-Naphthyl)methanol + NAD+ <=> 2-Naphthaldehyde + NADH + H+ (R06927, EC 1.1.1.1). Catalysed by acetaldehyde dehydrogenase / alcohol dehydrogenase: D7I46_09095.
- 2-Phenylacetamide <=> Phenylacetic acid. 2-Phenylacetamide + H2O <=> Phenylacetic acid + Ammonia (R02540, EC 3.5.1.4). Catalysed by amidase: D7I46_10860.
- Benzamide <=> Benzoate. Benzamide + H2O <=> Benzoate + Ammonia (R05590, EC 3.5.1.4). Catalysed by amidase: D7I46_10860.

Modules complete in this genome:
- Pentose phosphate pathway, oxidative phase, glucose-6P => ribulose-5P (M00006)
- Phosphate acetyltransferase-acetate kinase pathway, acetyl-CoA => acetate (M00579)
